Inorganic Ion Transport and Metabolism in an organism or community that the file does not name
Subsystem of SRR9274690.asm1 (Gibbons-Lab/2021_microbiome_course_data), a genome-scale metabolic model of an organism or community that the file does not name. It holds 44 reactions and 36 genes.
The model file names no subsystems; reactions are grouped by the subsystem or pathway that their identifiers have in BiGG, VMH, KEGG or MetaCyc, so a group may be only a fragment of its pathway.

1. Copper (Cu+2) ABC transporter (periplasm) (CU2abcpp), EC 3.6.3.4
   ATP [cytosol] + Copper [cytosol] + H2O [cytosol] => ADP [cytosol] + Copper [periplasm] + H+ [cytosol] + Phosphate [cytosol]
   Genes: k141_15_2 or k141_40_60

2. Iron (II) transport via ABC system (periplasm) (FE2abcpp)
   ATP [cytosol] + Fe2+ [periplasm] + H2O [cytosol] => ADP [cytosol] + Fe2+ [cytosol] + H+ [cytosol] + Phosphate [cytosol]
   Genes: k141_38_39 or k141_65_51

3. Iron (II) transport in via proton symport (periplasm) (FE2t2pp)
   Fe2+ [periplasm] + H+ [periplasm] => Fe2+ [cytosol] + H+ [cytosol]
   Genes: k141_59_20

4. Iron transport from ferric-dicitrate via ABC system (periplasm) (FE3DCITabcpp)
   ATP [cytosol] + Fe(III)dicitrate [periplasm] + H2O [cytosol] => ADP [cytosol] + 2 Citrate [cytosol] + Iron (Fe3+) [cytosol] + H+ [cytosol] + Phosphate [cytosol]
   Genes: k141_83_267 or k141_88_72

5. Iron (III) transport via ABC system (periplasm to cytoplasm) (FE3abcpp), EC 3.6.3.30
   ATP [cytosol] + Iron (Fe3+) [periplasm] + H2O [cytosol] => ADP [cytosol] + Iron (Fe3+) [cytosol] + H+ [cytosol] + Phosphate [cytosol]
   Genes: k141_40_13

6. Fe-enterobactin transport via ABC system (periplasm) (FEENTERabcpp), EC 3.6.3.34
   ATP [cytosol] + Fe-enterobactin [periplasm] + H2O [cytosol] => ADP [cytosol] + Fe-enterobactin [cytosol] + H+ [cytosol] + Phosphate [cytosol]

7. Fe-enterobactin reduction (Fe(III)-unloading) (FEENTERR1)
   FADH2 + 2 Fe-enterobactin => 2 Enterochelin + FAD + 2 Fe2+ + 2 H+  (cytosol)

8. Enterochelin transport (secretion periplasm) (FEENTERtex)
   Enterochelin [periplasm] + H+ [periplasm] => Enterochelin [extracellular space] + H+ [cytosol]

9. Hydrogen sulfide oxidation (H2SO)
   Hydrogen sulfide + 2 O2 => 2 H+ + Sulfate  (cytosol)
   Genes: none (spontaneous)

10. Mercury (Hg+2) ABC transporter (periplasm) (HG2abcpp)
   ATP [cytosol] + H2O [cytosol] + Mercury charged 2 [cytosol] => ADP [cytosol] + H+ [cytosol] + Mercury charged 2 [periplasm] + Phosphate [cytosol]
   Genes: k141_15_2

11. Potassium transport in via proton symport (periplasm) (Kt2pp)
   H+ [periplasm] + Potassium [periplasm] => H+ [cytosol] + Potassium [cytosol]
   Genes: k141_58_15

12. Magnesium (Mg+2) ABC transporter (ubtake, periplasm) (MG2uabcpp), EC 3.6.3.2
   ATP [cytosol] + H2O [cytosol] + Magnesium [periplasm] => ADP [cytosol] + H+ [cytosol] + Magnesium [cytosol] + Phosphate [cytosol]
   Genes: k141_55_40 or k141_60_97

13. Sodium proton antiporter (H:NA is 2) (periplasm) (NAt3_2pp)
   2 H+ [periplasm] + Sodium [cytosol] => 2 H+ [cytosol] + Sodium [periplasm]
   Genes: k141_38_23

14. Ammonia reversible transport (periplasm) (NH4tpp)
   Ammonium [periplasm] <=> Ammonium [cytosol]
   Genes: k141_56_104 (can also be spontaneous)

15. O2 transport via diffusion (periplasm) (O2tpp)
   O2 [periplasm] <=> O2 [cytosol]
   Genes: none (spontaneous)

16. Phosphate reversible transport via symport (periplasm) (PIt2rpp)
   H+ [periplasm] + Phosphate [periplasm] => H+ [cytosol] + Phosphate [cytosol]
   Genes: k141_84_6

17. Phosphate transport via ABC system (uptake, periplasm) (PIuabcpp), EC 3.6.3.27
   ATP [cytosol] + H2O [cytosol] + Phosphate [periplasm] => ADP [cytosol] + H+ [cytosol] + 2 Phosphate [cytosol]
   Genes: (k141_42_70 and k141_42_72) or (k141_42_70 and k141_42_71 and k141_42_72) or (k141_42_70 and k141_42_71 and k141_42_72 and k141_42_73)

18. Salmochelin S4 Fe III transport via ABC system periplasm (SALCHS4FEabcpp)
   ATP [cytosol] + H2O [cytosol] + Salmochelin-S4-Fe-III [periplasm] => ADP [cytosol] + H+ [cytosol] + Phosphate [cytosol] + Salmochelin-S4-Fe-III [cytosol]

19. Salmochelin S4 Fe III reduction Fe III unloading (SALCHS4FER1)
   FADH2 + 2 Salmochelin-S4-Fe-III => FAD + 2 Fe2+ + 4 H+ + 2 Salmochelin-S4  (cytosol)

20. Salmochelin S4 transport secretion periplasm (SALCHS4tex)
   H+ [periplasm] + Salmochelin-S4 [periplasm] => H+ [cytosol] + Salmochelin-S4 [extracellular space]

21. Selenite transport via diffusion, cytosol (SELTt)
   Selenite [extracellular space] <=> Selenite [cytosol]

22. Selenatenate transport via ABC system (periplasm) (SELabcpp)
   ATP [cytosol] + H2O [cytosol] + Selenate [periplasm] => ADP [cytosol] + H+ [cytosol] + Phosphate [cytosol] + Selenate [cytosol]
   Genes: k141_40_13 or k141_65_51 or k141_87_37 or (k141_40_13 and k141_71_10)

23. SELt
   Selenate [extracellular space] <=> Selenate [cytosol]

24. Selenate transport via proton symport (periplasm) (SELtpp)
   2 H+ [periplasm] + Selenate [periplasm] => 2 H+ [cytosol] + Selenate [cytosol]
   Genes: k141_87_37

25. Selenite ABC transporter (periplasm) (SLNTabcpp)
   ATP [cytosol] + H2O [cytosol] + Selenite [periplasm] => ADP [cytosol] + H+ [cytosol] + Phosphate [cytosol] + Selenite [cytosol]
   Genes: k141_87_37

26. Selenite transport via proton symport (periplasm) (SLNTtpp)
   H+ [periplasm] + Selenite [periplasm] => H+ [cytosol] + Selenite [cytosol]
   Genes: k141_87_37

27. Sulfate transport via ABC system (periplasm) (SULabcpp), EC 3.6.3.25
   ATP [cytosol] + H2O [cytosol] + Sulfate [periplasm] => ADP [cytosol] + H+ [cytosol] + Phosphate [cytosol] + Sulfate [cytosol]
   Genes: k141_40_13 or k141_56_115 or k141_87_37 or (k141_40_13 and k141_71_10)

28. Thiosulfate transport via ABC system (periplasm) (TSULabcpp), EC 3.6.3.25
   ATP [cytosol] + H2O [cytosol] + Thiosulfate [periplasm] => ADP [cytosol] + H+ [cytosol] + Phosphate [cytosol] + Thiosulfate [cytosol]
   Genes: k141_40_13 or k141_87_37 or (k141_40_13 and k141_71_10)

29. Cadmium (Cd+2) ABC transporter (periplasm) (CD2abcpp), EC 3.6.3.3, 3.6.3.46
   ATP [cytosol] + Cadmium [cytosol] + H2O [cytosol] => ADP [cytosol] + Cadmium [periplasm] + H+ [cytosol] + Phosphate [cytosol]
   Genes: k141_15_2 or k141_40_60

30. Cadmium (+2) transport in via permease (no H+) (CD2tpp)
   Cadmium [periplasm] => Cadmium [cytosol]

31. Cadmium (Cd+2) transport out via proton antiport (periplasm) (CD2t3pp)
   Cadmium [cytosol] + H+ [periplasm] => Cadmium [periplasm] + H+ [cytosol]
   Genes: k141_60_18

32. Chloride transport out via proton antiport (2:1) (periplasm) (CLt3_2pp)
   2 Chloride [cytosol] + H+ [periplasm] => 2 Chloride [periplasm] + H+ [cytosol]
   Genes: k141_38_18 or k141_56_8

33. Chloride ion transport in via diffusion (periplasm) (CLtipp)
   Chloride [periplasm] => Chloride [cytosol]
   Genes: k141_56_8

34. Cobalt (Co+2) ABC transporter (periplasm) (COBALT2abcpp)
   ATP [cytosol] + Co2+ [cytosol] + H2O [cytosol] => ADP [cytosol] + Co2+ [periplasm] + H+ [cytosol] + Phosphate [cytosol]
   Genes: k141_15_2 or (k141_42_56 and k141_83_87)

35. Cobalt II transport via ABC system periplasm I (Cobalt2abcppI)
   ATP [cytosol] + Co2+ [periplasm] + H2O [cytosol] => ADP [cytosol] + Co2+ [cytosol] + H+ [cytosol] + Phosphate [cytosol]
   Genes: k141_2_14 or k141_83_87 or (k141_42_56 and k141_83_87)

36. Cobalt (Co+2) transport out via proton antiport (periplasm) (COBALT2t3pp)
   Co2+ [cytosol] + H+ [periplasm] => Co2+ [periplasm] + H+ [cytosol]
   Genes: k141_60_18

37. Manganese (Mn+2) transport out via proton antiport (periplasm) (MN2t3pp)
   H+ [periplasm] + Manganese [cytosol] => H+ [cytosol] + Manganese [periplasm]
   Genes: k141_60_18

38. Manganese Mn2 transport via ABC system periplasm (MNabc_1), EC 3.6.3.35
   ATP [cytosol] + H2O [cytosol] + Manganese [periplasm] => ADP [cytosol] + H+ [cytosol] + Manganese [cytosol] + Phosphate [cytosol]
   Genes: k141_65_51 or k141_65_9 or (k141_65_50 and k141_84_1)

39. Nickle (Ni+2) ABC transporter (periplasm) (NI2abcpp), EC 3.6.3.24
   ATP [cytosol] + H2O [cytosol] + Nickel [cytosol] => ADP [cytosol] + H+ [cytosol] + Nickel [periplasm] + Phosphate [cytosol]
   Genes: k141_15_2 or k141_87_13

40. Nickel transport via ABC system (uptake, periplasm) (NI2uabcpp), EC 3.6.3.24
   ATP [cytosol] + H2O [cytosol] + Nickel [periplasm] => ADP [cytosol] + H+ [cytosol] + Nickel [cytosol] + Phosphate [cytosol]
   Genes: k141_60_88 or k141_60_97 or k141_83_87 or (k141_42_56 and k141_83_87) or (k141_60_89 and k141_60_90) or (k141_60_89 and k141_60_90 and k141_87_13) or (k141_60_89 and k141_60_90 and k141_88_238) or (k141_60_90 and k141_87_11 and k141_88_238)

41. Nickle (Ni+2) transport out via proton antiport (periplasm) (NI2t3pp)
   H+ [periplasm] + Nickel [cytosol] => H+ [cytosol] + Nickel [periplasm]
   Genes: k141_60_18

42. Zinc (Zn+2) ABC transporter, efflux (periplasm) (ZN2abcpp), EC 3.6.3.5
   ATP [cytosol] + H2O [cytosol] + Zinc [cytosol] => ADP [cytosol] + H+ [cytosol] + Phosphate [cytosol] + Zinc [periplasm]
   Genes: k141_15_2 or k141_40_60

43. Zinc (Zn+2) transport via ABC system (periplasm) (ZNabcpp), EC 3.6.3.5
   ATP [cytosol] + H2O [cytosol] + Zinc [periplasm] => ADP [cytosol] + H+ [cytosol] + Phosphate [cytosol] + Zinc [cytosol]
   Genes: k141_42_56 or k141_65_51 or k141_83_267 or k141_88_72 or (k141_65_50 and k141_84_1)

44. Zinc (Zn+2) transport out via proton antiport (periplasm) (ZN2t3pp)
   H+ [periplasm] + Zinc [cytosol] => H+ [cytosol] + Zinc [periplasm]
   Genes: k141_60_18

Genes: k141_15_2, k141_40_60, k141_60_18, k141_38_18, k141_56_8, k141_42_56, k141_83_87, k141_2_14, k141_38_39, k141_65_51, k141_59_20, k141_83_267, k141_88_72, k141_40_13, k141_58_15, k141_55_40, k141_60_97, k141_65_9, k141_65_50, k141_84_1, k141_38_23, k141_56_104, k141_87_13, k141_60_88, k141_60_89, k141_60_90, k141_88_238, k141_87_11, k141_84_6, k141_42_70, k141_42_72, k141_42_71, k141_42_73, k141_87_37, k141_71_10, k141_56_115